161879.0 (lanl/friendlyNets): Citrate cycle (TCA cycle)
Organism: Corynebacterium kroppenstedtii
11 reactions and 8 genes.
The model file names no subsystems; reactions are grouped by the subsystem or pathway that their identifiers have in BiGG, VMH, KEGG or MetaCyc, so a group may be only a fragment of its pathway.

1. Pyruvate:carbon-dioxide ligase (ADP-forming) (rxn00250_c0), EC 6.4.1.1
   ATP + Pyruvate + H2CO3 -> ADP + Phosphate + Oxaloacetate + H+  (cytosol)
   Genes: QRQ65294.1 or QRQ66051.1

2. (S)-malate:NAD+ oxidoreductase (rxn00248_c0), EC 1.1.1.299, 1.1.1.37
   NAD + L-Malate <-> NADH + Oxaloacetate + H+  (cytosol)
   Genes: QRQ64328.1

3. acetyl-CoA:oxaloacetate C-acetyltransferase (thioester-hydrolysing) (rxn00256_c0), EC 2.3.3.1, 2.3.3.16, 2.3.3.3
   H2O + Acetyl-CoA + Oxaloacetate -> CoA + H+ + Citrate  (cytosol)
   Genes: QRQ65119.1

4. citrate hydro-lyase (cis-aconitate-forming) (rxn00974_c0), EC 4.2.1.3, 4.2.1.4
   Citrate <-> H2O + cis-Aconitate  (cytosol)
   Genes: QRQ64667.1

5. isocitrate hydro-lyase (cis-aconitate-forming) (rxn01388_c0), EC 4.2.1.3
   Isocitrate <-> cis-Aconitate + H2O  (cytosol)
   Genes: QRQ64667.1

6. succinyl-CoA:enzyme N6-(dihydrolipoyl)lysine S-succinyltransferase (rxn01872_c0), EC 2.3.1.61
   Succinyl-CoA + Dihydrolipoamide <-> CoA + S-Succinyldihydrolipoamide  (cytosol)
   Genes: QRQ64898.1

7. 3-Carboxy-1-hydroxypropyl-ThPP:lipoamde (rxn02376_c0), EC 1.2.4.2
   3-Carboxy-1-hydroxypropyl-ThPP + Lipoamide <-> S-Succinyldihydrolipoamide + TPP  (cytosol)
   Genes: QRQ64898.1

8. 2-Oxoglutarate:Thiamin diphosphate 2-oxidoreductase(decarboxylating (rxn00441_c0), EC 1.2.4.2
   2-Oxoglutarate + TPP + H+ -> CO2 + 3-Carboxy-1-hydroxypropyl-ThPP  (cytosol)
   Genes: QRQ64898.1

9. (S)-malate hydro-lyase (fumarate-forming) (rxn00799_c0), EC 4.2.1.2
   L-Malate <-> H2O + Fumarate  (cytosol)
   Genes: QRQ65012.1

10. Isocitrate:NADP+ oxidoreductase (decarboxylating) (rxn01387_c0), EC 1.1.1.42
   NADP + Isocitrate <-> NADPH + H+ + Oxalosuccinate  (cytosol)
   Genes: QRQ64179.1

11. oxalosuccinate carboxy-lyase (2-oxoglutarate-forming) (rxn00199_c0), EC 1.1.1.42, 4.1.1.-
   Oxalosuccinate + H+ -> CO2 + 2-Oxoglutarate  (cytosol)
   Genes: QRQ64179.1